A KEGG organism pathway
Organism: Bacillus licheniformis ATCC 14580 (Prokaryotes > Bacteria > Bacilli > Bacillus)
Derived from the reference map by orthology, which does not show that the pathway is active here.

Reaction sequence 1
1) Nitrate => Nitrite. Nitrite + Acceptor + H2O <=> Nitrate + Reduced acceptor (R00798, EC 1.7.99.-). Catalysed by nitrate reductase / nitrite oxidoreductase, alpha subunit: narG (BL01172); nitrate reductase / nitrite oxidoreductase, beta subunit: narH (BL01173); assimilatory nitrate reductase catalytic subunit: nasC (BL01768); nitrate reductase gamma subunit: narI (BL01175).
2) Nitrite => Ammonia. Ammonia + 3 NAD+ + 2 H2O <=> Nitrite + 3 NADH + 3 H+ (R00787, EC 1.7.1.4). Catalysed by nitrite reductase [NAD(P)H] small subunit: nasE (BL01770); nitrite reductase [NAD(P)H] large subunit: nasB (BL01767), nasD (BL01769). Alternatively: Ammonia + 3 NADP+ + 2 H2O <=> Nitrite + 3 NADPH + 3 H+ (R00789, EC 1.7.1.4). Catalysed by nitrite reductase [NAD(P)H] small subunit: nasE; nitrite reductase [NAD(P)H] large subunit: nasB, nasD.

Further reactions
Nitric oxide => Nitrous oxide. 2 Nitric oxide + 2 Ferrocytochrome c + 2 H+ <=> Nitrous oxide + 2 Ferricytochrome c + H2O (R00294, EC 1.7.2.5). Catalysed by nitric oxide reductase subunit B: BL01473.
Nitrate => Nitrite. Nitrate + Hydroquinone <=> Nitrite + Quinone + H2O (R09497, EC 1.7.5.1). Catalysed by nitrate reductase / nitrite oxidoreductase, alpha subunit: narG; nitrate reductase / nitrite oxidoreductase, beta subunit: narH; nitrate reductase gamma subunit: narI.

This pathway is Nitrogen cycle - Bacillus licheniformis ATCC 14580.
KEGG pathway bli01310
Class: Pathway map

Modules complete in this genome
Assimilatory nitrate reduction, nitrate => ammonia (M00531)
